Glycerophospholipid metabolism in Yarrowia lipolytica
Subsystem of Genome-scale model of Yarrowia lipolytica W29 (yhong075-sketch/iyali26_gem), a genome-scale metabolic model of Yarrowia lipolytica. It holds 45 reactions and 30 genes.

reaction | equation | compartment | EC | gene rule | PMID
ethanolamine kinase | ATP + ethanolamine => 2 H+_p+1 + ADP + O-phosphoethanolamine | cytoplasm | 2.7.1.82 | YALI1_E20159g | -
glycerol-3-phosphate dehydrogenase (NAD) | 2 H+_p+1 + NADH + dihydroxyacetone phosphate => NAD + glycerol 3-phosphate | cytoplasm | 1.1.1.8 | COBRAProtein381 | -
phosphoethanolamine cytidyltransferase | H+_p+1 + CTP + O-phosphoethanolamine => diphosphate + CDP-ethanolamine | cytoplasm | 2.7.7.14 | YALI1_C08197g | -
glycerol-3-phosphate dehydrogenase (fad) | FAD + glycerol 3-phosphate => dihydroxyacetone phosphate + FADH2 + 2 H+_p+1 | mitochondria | 1.1.5.3 | YALI1_B18499g | -
glycerol-3-phosphate/dihydroxyacetone phosphate acyltransferase | acyl-CoA + dihydroxyacetone phosphate => coenzyme A + acylglycerone phosphate | endosomal membrane | 2.3.1.42 | YALI1_C00230g | -
glycerol-3-phosphate/dihydroxyacetone phosphate acyltransferase | acyl-CoA + dihydroxyacetone phosphate => acylglycerone phosphate + coenzyme A | lipid particle | 2.3.1.42 | YALI1_C00230g | -
acyldihydroxyacetonephosphate reductase | acylglycerone phosphate + H+_p+1 + NADPH <=> 1-acyl-sn-glycerol 3-phosphate + NADP(+)_C21H28N7O17P3 | lipid particle | - | - | -
glycerol-3-phosphate/dihydroxyacetone phosphate acyltransferase | acyl-CoA + glycerol 3-phosphate => coenzyme A + 1-acyl-sn-glycerol 3-phosphate | endosomal membrane | 2.3.1.15 | YALI1_C00230g | - Closed in the default model.
glycerophosphodiester phosphodiesterase (glycerophosphocholine) | H2O + sn-glycero-3-phosphocholine => choline + glycerol 3-phosphate | cytoplasm | 3.1.4.46, 3.1.4.2 | YALI1_E38859g | -
choline kinase | ATP + choline => H+_p+1 + ADP + choline phosphate | cytoplasm | 2.7.1.32 | YALI1_E20159g | -
choline phosphate cytididyltransferase | choline phosphate + CTP => diphosphate + CDP-choline | cytoplasm | 2.7.7.15 | YALI1_D22834g | -
phosphatidylserine decarboxylase | H+_p+1 + phosphatidyl-L-serine => carbon dioxide + phosphatidylethanolamine | Golgi membrane | 4.1.1.65 | YALI1_D04432g | -
phosphatidylserine decarboxylase | H+_p+1 + phosphatidyl-L-serine => carbon dioxide + phosphatidylethanolamine | vacuolar membrane | 4.1.1.65 | YALI1_D04432g | -
choline/ethanolaminephosphotransferase | CDP-ethanolamine + diglyceride => H+_p+1 + CMP + phosphatidylethanolamine | endosomal membrane | 2.7.8.1, 2.7.8.2 | YALI1_C15420g | - Closed in the default model.
PE diacylglycerol acyltransferase | phosphatidylethanolamine + diglyceride <=> triglyceride + 1-acylglycerophosphoethanolamine | endosomal membrane | - | COBRAProtein908 | -
phosphatidylethanolamine methyltransferase | S-adenosyl-L-methionine + phosphatidylethanolamine => H+_p+1 + S-adenosyl-L-homocysteine + phosphatidyl-N-methylethanolamine | endosomal membrane | 2.1.1.17 | COBRAProtein930 | -
phospholipid methyltransferase | S-adenosyl-L-methionine + phosphatidyl-N-methylethanolamine => H+_p+1 + S-adenosyl-L-homocysteine + phosphatidyl-N,N-dimethylethanolamine | endosomal membrane | 2.1.1.71 | COBRAProtein938 | -
phospholipid methyltransferase | S-adenosyl-L-methionine + phosphatidyl-N,N-dimethylethanolamine => H+_p+1 + S-adenosyl-L-homocysteine + phosphatidylcholine | endosomal membrane | 2.1.1.71 | COBRAProtein938 | -
PC phospholipase B | H2O + phosphatidylcholine => H+_p+1 + 1-acylglycerophosphocholine + fatty acid | endosomal membrane | 3.1.1.5 | COBRAProtein909 | -
LPC phospholipase B | H2O + 1-acylglycerophosphocholine => H+_p+1 + sn-glycero-3-phosphocholine + fatty acid | endosomal membrane | 3.1.1.5 | COBRAProtein909 | -
CDP-diacylglycerol synthase | CTP + H+_p+1 + phosphatidate <=> CDP-diacylglycerol + diphosphate | endosomal membrane | 2.7.7.41 | YALI1_E17431g | -
phosphatidylinositol synthase | CDP-diacylglycerol + myo-inositol => H+_p+1 + CMP + 1-phosphatidyl-1D-myo-inositol | endosomal membrane | 2.7.8.11 | YALI1_F27002g | -
PS synthase | CDP-diacylglycerol + L-serine => H+_p+1 + CMP + phosphatidyl-L-serine | endosomal membrane | 2.7.8.8 | YALI1_D10930g | -
Phosphatidyl-N-methylethanolamine N-methyltransferase, yeast-specific | S-adenosyl-L-methionine [cytoplasm] + 0.01 phosphatidyl-N,N-dimethylethanolamine [endosomal membrane] => H+_p+1 [cytoplasm] + S-adenosyl-L-homocysteine [cytoplasm] + 0.01 phosphatidylcholine [cytoplasm] | several | - | COBRAProtein1034 | -
cholinephosphotransferase | CDP-choline + diglyceride => H+_p+1 + CMP + phosphatidylcholine | endosomal membrane | 2.7.8.2 | YALI1_C15420g | -
PC phospholipase B | H2O + phosphatidylcholine => H+_p+1 + 1-acylglycerophosphocholine + fatty acid | endosome | 3.1.1.5 | YALI1_E19263g or YALI1_D10495g or COBRAProtein910 or COBRAProtein913 | -
LPC phospholipase B | H2O + 1-acylglycerophosphocholine => H+_p+1 + sn-glycero-3-phosphocholine + fatty acid | endosome | 3.1.1.5 | YALI1_E19263g or YALI1_D10495g or COBRAProtein910 or COBRAProtein913 | -
PE phospholipase B | H2O + phosphatidylethanolamine => H+_p+1 + fatty acid + 1-acylglycerophosphoethanolamine | endosome | 3.1.1.5 | YALI1_E19263g or YALI1_D10495g or COBRAProtein910 or COBRAProtein913 | -
LPE phospholipase B | H2O + 1-acylglycerophosphoethanolamine => H+_p+1 + fatty acid + sn-glycero-3-phosphoethanolamine | endosome | 3.1.1.5 | YALI1_E19263g or YALI1_D10495g or COBRAProtein910 or COBRAProtein913 | -
PS phospholipase B | H2O + phosphatidyl-L-serine => H+_p+1 + fatty acid + 1-acylglycerophosphoserine | endosome | 3.1.1.5 | YALI1_E19263g or YALI1_D10495g or COBRAProtein910 or COBRAProtein913 | -
LPS phospholipase B | H2O + 1-acylglycerophosphoserine => H+_p+1 + fatty acid + sn-glycero-3-phosphoserine | endosome | 3.1.1.5 | YALI1_E19263g or YALI1_D10495g or COBRAProtein910 or COBRAProtein913 | -
LPI phospholipase B | H2O + 1-acylglycerophosphoinositol => H+_p+1 + 1-(sn-glycero-3-phospho)-1D-myo-inositol + fatty acid | endosome | 3.1.1.5 | YALI1_E19263g or YALI1_D10495g or COBRAProtein910 or COBRAProtein913 | -
PC phospholipase D | H2O + phosphatidylcholine => H+_p+1 + choline + phosphatidate | endosome | 3.1.4.4 | YALI1_E22633g | -
phospholipase D | H2O + phosphatidylcholine => H+_p+1 + choline + phosphatidate | endosome | 3.1.4.4 | YALI1_E22633g | -
ATP:ethanolamine O-phosphotransferase | ATP + ethanolamine => 2 H+_p+1 + ADP + O-phosphoethanolamine | cytoplasm | 2.7.1.82 | YALI1_B12742g | -
CDP-diacylglycerol synthase | CTP + H+_p+1 + phosphatidate <=> CDP-diacylglycerol + diphosphate | mitochondrial membrane | 2.7.7.41 | YALI1_E17431g | -
cardiolipin synthase | CDP-diacylglycerol + phosphatidylglycerol => H+_p+1 + CMP + cardiolipin | mitochondrial membrane | 2.7.8.- | YALI1_F31283g | -
CL phospholipase | H2O + cardiolipin => H+_p+1 + monolysocardiolipin + fatty acid | mitochondrial membrane | - | YALI1_D22083g | -
MLCL:PC acyltransferase | phosphatidylcholine + monolysocardiolipin <=> 1-acylglycerophosphocholine + cardiolipin | mitochondrial membrane | - | YALI1_C19814g | -
lysophosphatidylcholine acyltransferase | 1-acylglycerophosphocholine + acyl-CoA => phosphatidylcholine + coenzyme A | mitochondrial membrane | 2.3.1.23 | - | -
lysoPC acyltransferase, mitochondrial membrane | 1-acylglycerophosphocholine + acyl-CoA => phosphatidylcholine + coenzyme A | mitochondrial membrane | - | - | -
phosphatidylserine decarboxylase | H+_p+1 + phosphatidyl-L-serine => carbon dioxide + phosphatidylethanolamine | mitochondrial membrane | 4.1.1.65 | YALI1_D27274g | -
phosphatidylglycerolphosphate synthase | CDP-diacylglycerol + glycerol 3-phosphate => H+_p+1 + CMP + 3-(3-sn-phosphatidyl)-sn-glycerol 1-phosphate | mitochondrial membrane | 2.7.8.5 | YALI1_E17162g | -
PGP phosphatase | H2O + 3-(3-sn-phosphatidyl)-sn-glycerol 1-phosphate => phosphate + phosphatidylglycerol | mitochondrial membrane | - | YALI1_A13994g | -
PG phospholipase C | H2O + phosphatidylglycerol => H+_p+1 + glycerol 3-phosphate + diglyceride | mitochondrial membrane | 3.1.4.2 | YALI1_F11605g | -

Genes: YALI1_E17431g, YALI1_E20159g, YALI1_D22834g, YALI1_B18499g, COBRAProtein381, YALI1_C00230g, YALI1_E38859g, YALI1_D27274g, YALI1_D04432g, YALI1_C08197g, YALI1_F31283g, YALI1_A13994g, YALI1_D22083g, YALI1_C19814g, YALI1_C15420g, COBRAProtein908, COBRAProtein909, YALI1_E19263g, YALI1_D10495g, COBRAProtein910, COBRAProtein913, YALI1_F11605g, YALI1_E22633g, COBRAProtein930, YALI1_E17162g, YALI1_F27002g, YALI1_D10930g, COBRAProtein938, YALI1_B12742g, COBRAProtein1034